A KEGG organism pathway
Organism: Natrinema longum (Prokaryotes > Archaea > Methanobacteriota > Natrinema)
Genes are placed on KEGG's reference pathway by orthology. The organism may not use every step.

## Reaction sequence 1 (genes listed for only part of it)
(1) Acetyl-CoA + Oxaloacetate <=> Citrate. Citrate + CoA <=> Acetyl-CoA + H2O + Oxaloacetate (R00351, EC 2.3.3.5). Catalysed by 2-methylcitrate synthase: J0X27_13705.
(2) Citrate => Isocitrate. Citrate <=> cis-Aconitate + H2O (R01325, EC 4.2.1.3). Catalysed by aconitate hydratase A / 2-methylisocitrate dehydratase: acnA (J0X27_02615), J0X27_05435. Then: Isocitrate <=> cis-Aconitate + H2O (R01900, EC 4.2.1.3). Catalysed by aconitate hydratase A / 2-methylisocitrate dehydratase: acnA, J0X27_05435. Alternatively: Citrate <=> Isocitrate (R01324, EC 4.2.1.3). Catalysed by aconitate hydratase A / 2-methylisocitrate dehydratase: acnA, J0X27_05435.
(3) Isocitrate => 2-Oxoglutarate. Isocitrate + NADP+ <=> Oxalosuccinate + NADPH + H+ (R01899, EC 1.1.1.42). Catalysed by isocitrate dehydrogenase: icd (J0X27_09940). Then: Oxalosuccinate <=> 2-Oxoglutarate + CO2 (R00268, EC 1.1.1.42). Catalysed by isocitrate dehydrogenase: icd. Alternatively: Isocitrate + NADP+ <=> 2-Oxoglutarate + CO2 + NADPH + H+ (R00267, EC 1.1.1.42). Catalysed by isocitrate dehydrogenase: icd.
(4) 2-Oxoglutarate + Enzyme N6-(lipoyl)lysine => [Dihydrolipoyllysine-residue succinyltransferase] S-succinyldihydrolipoyllysine. Reaction R00621 then R03316 or R01700. No gene is listed for this step.
(5) [Dihydrolipoyllysine-residue succinyltransferase] S-succinyldihydrolipoyllysine => Succinyl-CoA + Enzyme N6-(dihydrolipoyl)lysine. Reaction R02570. No gene is listed for this step.
(6) Enzyme N6-(dihydrolipoyl)lysine => Enzyme N6-(lipoyl)lysine. Enzyme N6-(dihydrolipoyl)lysine + NAD+ <=> Enzyme N6-(lipoyl)lysine + NADH + H+ (R07618, EC 1.8.1.4). Catalysed by dihydrolipoyl dehydrogenase: lpdA (J0X27_07820).
Alternative to steps 4-5: 2-Oxoglutarate <=> Succinyl-CoA. 2 Reduced ferredoxin + Succinyl-CoA + CO2 + 2 H+ <=> 2 Oxidized ferredoxin + 2-Oxoglutarate + CoA (R01197, EC 1.2.7.11, 1.2.7.3). Catalysed by 2-oxoglutarate/2-oxoacid ferredoxin oxidoreductase subunit alpha: J0X27_01175; 2-oxoglutarate/2-oxoacid ferredoxin oxidoreductase subunit beta: J0X27_01180.
(7) Succinyl-CoA <=> Succinate. ATP + Succinate + CoA <=> ADP + Orthophosphate + Succinyl-CoA (R00405, EC 6.2.1.5). Catalysed by succinyl-CoA synthetase alpha subunit: sucD (J0X27_00255); succinyl-CoA synthetase beta subunit: sucC (J0X27_00260).
(8) Succinate <=> Fumarate. Quinone + Succinate <=> Hydroquinone + Fumarate (R02164, EC 1.3.5.1). Catalysed by succinate dehydrogenase flavoprotein subunit: J0X27_03740, J0X27_16195; succinate dehydrogenase iron-sulfur subunit: J0X27_03735; succinate dehydrogenase cytochrome b subunit: sdhC (J0X27_03725); succinate dehydrogenase membrane anchor subunit: J0X27_03730.
(9) Fumarate <=> (S)-Malate. (S)-Malate <=> Fumarate + H2O (R01082, EC 4.2.1.2). Catalysed by fumarate hydratase, class II: J0X27_00660.
(10) (S)-Malate <=> Oxaloacetate. (S)-Malate + NAD+ <=> Oxaloacetate + NADH + H+ (R00342, EC 1.1.1.37). Catalysed by malate dehydrogenase: J0X27_08955.

## Reaction sequence 2
(1) Glycerone phosphate <=> D-Glyceraldehyde 3-phosphate. D-Glyceraldehyde 3-phosphate <=> Glycerone phosphate (R01015, EC 5.3.1.1). Catalysed by triosephosphate isomerase (TIM): tpiA (J0X27_01580).
(2) D-Glyceraldehyde 3-phosphate <=> 3-Phospho-D-glyceroyl phosphate. D-Glyceraldehyde 3-phosphate + Orthophosphate + NAD+ <=> 3-Phospho-D-glyceroyl phosphate + NADH + H+ (R01061, EC 1.2.1.59). Catalysed by glyceraldehyde-3-phosphate dehydrogenase (NAD(P)+) (phosphorylating): J0X27_07560. Alternatively: D-Glyceraldehyde 3-phosphate + Orthophosphate + NADP+ <=> 3-Phospho-D-glyceroyl phosphate + NADPH + H+ (R01063, EC 1.2.1.59). Catalysed by glyceraldehyde-3-phosphate dehydrogenase (NAD(P)+) (phosphorylating): J0X27_07560.
(3) 3-Phospho-D-glyceroyl phosphate <=> 3-Phospho-D-glycerate. ATP + 3-Phospho-D-glycerate <=> ADP + 3-Phospho-D-glyceroyl phosphate (R01512, EC 2.7.2.3). Catalysed by phosphoglycerate kinase: pgk (J0X27_02170).
(4) 3-Phospho-D-glycerate <=> 2-Phospho-D-glycerate. 2-Phospho-D-glycerate <=> 3-Phospho-D-glycerate (R01518, EC 5.4.2.12). Catalysed by 2,3-bisphosphoglycerate-independent phosphoglycerate mutase: J0X27_17310.
(5) 2-Phospho-D-glycerate <=> Phosphoenolpyruvate. 2-Phospho-D-glycerate <=> Phosphoenolpyruvate + H2O (R00658, EC 4.2.1.11). Catalysed by enolase 1/2/3: eno (J0X27_14620).
(6) Phosphoenolpyruvate => Pyruvate. ATP + Pyruvate <=> ADP + Phosphoenolpyruvate (R00200, EC 2.7.1.40). Catalysed by pyruvate kinase: pyk (J0X27_10100).

## Reaction sequence 3
(1) D-Gluconic acid => 2-Dehydro-3-deoxy-D-gluconate. D-Gluconic acid <=> 2-Dehydro-3-deoxy-D-gluconate + H2O (R01538, EC 4.2.1.140). Catalysed by gluconate/galactonate dehydratase: J0X27_05005.
(2) 2-Dehydro-3-deoxy-D-gluconate => 2-Dehydro-3-deoxy-6-phospho-D-gluconate. ATP + 2-Dehydro-3-deoxy-D-gluconate <=> ADP + 2-Dehydro-3-deoxy-6-phospho-D-gluconate (R01541, EC 2.7.1.178). Catalysed by 2-dehydro-3-deoxyglucono/galactono-kinase: J0X27_13790.
(3) 2-Dehydro-3-deoxy-6-phospho-D-gluconate <=> D-Glyceraldehyde 3-phosphate + Pyruvate (R05605, EC 4.1.2.14, 4.1.2.55). Catalysed by 2-dehydro-3-deoxy-phosphogluconate/2-dehydro-3-deoxy-6-phosphogalactonate aldolase: J0X27_04995.
(4) D-Glyceraldehyde 3-phosphate <=> 3-Phospho-D-glyceroyl phosphate. Reaction R01061 (J0X27_07560), as in step 2 of reaction sequence 2. Alternatively: Reaction R01063 (J0X27_07560), as in step 2 of reaction sequence 2.
(5) 3-Phospho-D-glyceroyl phosphate <=> 3-Phospho-D-glycerate. Reaction R01512 (pgk), as in step 3 of reaction sequence 2.

## Reaction sequence 4
(1) Glycine + Lipoylprotein <=> [Protein]-S8-aminomethyldihydrolipoyllysine + CO2 (R03425, EC 1.4.4.2). Catalysed by glycine cleavage system P protein (glycine dehydrogenase) subunit 1: gcvPA (J0X27_00105); glycine cleavage system P protein (glycine dehydrogenase) subunit 2: gcvPB (J0X27_00100).
(2) [Protein]-S8-aminomethyldihydrolipoyllysine + Tetrahydrofolate <=> Dihydrolipoylprotein + 5,10-Methylenetetrahydrofolate + Ammonia (R04125, EC 2.1.2.10). Catalysed by glycine cleavage system T protein (aminomethyltransferase): gcvT (J0X27_00175), J0X27_06905.
(3) Dihydrolipoylprotein => Lipoylprotein. Dihydrolipoylprotein + NAD+ <=> Lipoylprotein + NADH + H+ (R03815, EC 1.8.1.4). Catalysed by dihydrolipoyl dehydrogenase: lpdA.
(4) From the substrate of step 2: Glycine + Tetrahydrofolate => Ammonia + 5,10-Methylenetetrahydrofolate. Glycine + Tetrahydrofolate + NAD+ <=> 5,10-Methylenetetrahydrofolate + Ammonia + CO2 + NADH + H+ (R01221, EC 1.4.1.27). Catalysed by glycine cleavage system P protein (glycine dehydrogenase) subunit 1: gcvPA; glycine cleavage system P protein (glycine dehydrogenase) subunit 2: gcvPB; dihydrolipoyl dehydrogenase: lpdA; glycine cleavage system T protein (aminomethyltransferase): gcvT, J0X27_06905; glycine cleavage system H protein: gcvH (J0X27_00180).

## Reaction sequence 5
(1) Propanoyl-CoA => (S)-Methylmalonyl-CoA. ATP + Propanoyl-CoA + HCO3- <=> ADP + Orthophosphate + (S)-Methylmalonyl-CoA (R01859, EC 6.4.1.3). Catalysed by acetyl-CoA/propionyl-CoA/long-chain acyl-CoA carboxylase, biotin carboxylase, biotin carboxyl carrier protein: J0X27_02840; acetyl-CoA/propionyl-CoA carboxylase carboxyl transferase subunit: J0X27_02860; acetyl-CoA/propionyl-CoA carboxylase, PccX subunit: J0X27_02855.
(2) (S)-Methylmalonyl-CoA => (R)-Methylmalonyl-CoA. (R)-Methylmalonyl-CoA <=> (S)-Methylmalonyl-CoA (R02765, EC 5.1.99.1). Catalysed by methylmalonyl-CoA/ethylmalonyl-CoA epimerase: mce (J0X27_01155).
(3) (R)-Methylmalonyl-CoA <=> Succinyl-CoA (R00833, EC 5.4.99.2). Catalysed by methylmalonyl-CoA mutase, N-terminal domain: J0X27_01145, J0X27_17080; methylmalonyl-CoA mutase, C-terminal domain: J0X27_03830.

## Reaction sequence 6
(1) L-Serine => O-Acetyl-L-serine. L-Serine + Acetyl-CoA <=> O-Acetyl-L-serine + CoA (R00586, EC 2.3.1.30). Catalysed by serine O-acetyltransferase: cysE (J0X27_09120).
(2) O-Acetyl-L-serine + Hydrogen sulfide => L-Cysteine. O-Acetyl-L-serine + Hydrogen sulfide <=> L-Cysteine + Acetate (R00897, EC 2.5.1.47). Catalysed by cysteine synthase: cysK (J0X27_06840), J0X27_16760.

## Reaction sequence 7 (genes listed for only part of it)
(1) Acetyl-CoA <=> Pyruvate. 2 Reduced ferredoxin + Acetyl-CoA + CO2 + 2 H+ <=> 2 Oxidized ferredoxin + Pyruvate + CoA (R01196, EC 1.2.7.1, 1.2.7.11). Catalysed by pyruvate ferredoxin oxidoreductase alpha subunit: J0X27_15455; pyruvate ferredoxin oxidoreductase beta subunit: J0X27_15460; 2-oxoglutarate/2-oxoacid ferredoxin oxidoreductase subunit alpha: J0X27_01175; 2-oxoglutarate/2-oxoacid ferredoxin oxidoreductase subunit beta: J0X27_01180.
(2) Pyruvate => Phosphoenolpyruvate. ATP + Pyruvate + H2O <=> AMP + Phosphoenolpyruvate + Orthophosphate (R00199, EC 2.7.9.2). Catalysed by pyruvate, water dikinase: ppsA (J0X27_17230).
(3) Phosphoenolpyruvate => Oxaloacetate. Orthophosphate + Oxaloacetate <=> H2O + Phosphoenolpyruvate + CO2 (R00345, EC 4.1.1.31). Catalysed by phosphoenolpyruvate carboxylase: ppc (J0X27_14940).
(4) Oxaloacetate <=> (S)-Malate. Reaction R00342 (J0X27_08955), as in step 10 of reaction sequence 1.
(5) (S)-Malate <=> Fumarate. Reaction R01082 (J0X27_00660), as in step 9 of reaction sequence 1.
(6) Fumarate <=> Succinate. Reaction R02164 (J0X27_03740, J0X27_16195, J0X27_03735, sdhC, J0X27_03730), as in step 8 of reaction sequence 1.
(7) Succinate <=> Succinyl-CoA. Reaction R00405 (sucD, sucC), as in step 7 of reaction sequence 1.
(8) Succinyl-CoA => Succinate semialdehyde. Reaction R09280. No gene is listed for this step.
(9) Succinate semialdehyde <=> 4-Hydroxybutanoic acid. Reaction R09281. No gene is listed for this step.
(10) 4-Hydroxybutanoic acid => 4-Hydroxybutyryl-CoA. Reaction R09279. No gene is listed for this step.
(11) 4-Hydroxybutyryl-CoA <=> Crotonoyl-CoA. Reaction R10782. No gene is listed for this step.
(12) Crotonoyl-CoA <=> (S)-3-Hydroxybutanoyl-CoA. (S)-3-Hydroxybutanoyl-CoA <=> Crotonoyl-CoA + H2O (R03026, EC 4.2.1.150, 4.2.1.17). Catalysed by short-chain-enoyl-CoA hydratase: J0X27_01725; enoyl-CoA hydratase / 3-hydroxyacyl-CoA dehydrogenase: J0X27_02060, J0X27_17515.
(13) (S)-3-Hydroxybutanoyl-CoA <=> Acetoacetyl-CoA. (S)-3-Hydroxybutanoyl-CoA + NAD+ <=> Acetoacetyl-CoA + NADH + H+ (R01975, EC 1.1.1.35). Catalysed by enoyl-CoA hydratase / 3-hydroxyacyl-CoA dehydrogenase: J0X27_02060, J0X27_17515.
(14) Acetoacetyl-CoA <=> Acetyl-CoA. 2 Acetyl-CoA <=> CoA + Acetoacetyl-CoA (R00238, EC 2.3.1.9). Catalysed by acetyl-CoA C-acetyltransferase: J0X27_01535, J0X27_02760, J0X27_17050.

## Reaction sequence 8 (genes listed for only part of it)
(1) alpha-D-Glucose => alpha-D-Glucose 6-phosphate. ATP + alpha-D-Glucose <=> ADP + alpha-D-Glucose 6-phosphate (R01786, EC 2.7.1.2). Catalysed by glucokinase: J0X27_13290.
(2) alpha-D-Glucose 6-phosphate <=> D-Fructose 6-phosphate (R13199, EC 5.3.1.9). Catalysed by glucose-6-phosphate isomerase: J0X27_06725.
(3) D-Fructose 6-phosphate => D-Fructose 1,6-bisphosphate. Reaction R00756 or R05805. No gene is listed for this step.
(4) D-Fructose 1,6-bisphosphate <=> Glycerone phosphate + D-Glyceraldehyde 3-phosphate (R01068, EC 4.1.2.13). Catalysed by fructose-bisphosphate aldolase, class I: J0X27_16485; fructose-bisphosphate aldolase / 2-amino-3,7-dideoxy-D-threo-hept-6-ulosonate synthase: J0X27_10770.
(5) Glycerone phosphate <=> D-Glyceraldehyde 3-phosphate. Reaction R01015 (tpiA), as in step 1 of reaction sequence 2.
(6) D-Glyceraldehyde 3-phosphate <=> 3-Phospho-D-glyceroyl phosphate. Reaction R01061 (J0X27_07560), as in step 2 of reaction sequence 2. Alternatively: Reaction R01063 (J0X27_07560), as in step 2 of reaction sequence 2.
(7) 3-Phospho-D-glyceroyl phosphate <=> 3-Phospho-D-glycerate. Reaction R01512 (pgk), as in step 3 of reaction sequence 2.
(8) 3-Phospho-D-glycerate <=> 2-Phospho-D-glycerate. Reaction R01518 (J0X27_17310), as in step 4 of reaction sequence 2.
(9) 2-Phospho-D-glycerate <=> Phosphoenolpyruvate. Reaction R00658 (eno), as in step 5 of reaction sequence 2.
(10) Phosphoenolpyruvate => Pyruvate. Reaction R00200 (pyk), as in step 6 of reaction sequence 2.

## Reaction sequence 9 (genes listed for only part of it)
(1) Oxaloacetate + Acetyl-CoA <=> Citrate. Reaction R00351 (J0X27_13705), as in step 1 of reaction sequence 1.
(2) Citrate => cis-Aconitate. Reaction R01325 (acnA, J0X27_05435), as in step 2 of reaction sequence 1.
(3) cis-Aconitate => Isocitrate. Reaction R01900 (acnA, J0X27_05435), as in step 2 of reaction sequence 1.
(4) Isocitrate => Oxalosuccinate. Reaction R01899 (icd), as in step 3 of reaction sequence 1.
(5) Oxalosuccinate => 2-Oxoglutarate. Reaction R00268 (icd), as in step 3 of reaction sequence 1.
(6) 2-Oxoglutarate <=> L-Glutamate. L-Glutamate + NADP+ + H2O <=> 2-Oxoglutarate + Ammonia + NADPH + H+ (R00248, EC 1.4.1.3). Catalysed by glutamate dehydrogenase (NAD(P)+): J0X27_13505, J0X27_16940.
(7) L-Glutamate => L-threo-3-Methylaspartate. L-threo-3-Methylaspartate <=> L-Glutamate (R00262, EC 5.4.99.1). Catalysed by methylaspartate mutase sigma subunit: J0X27_02315, J0X27_13465; methylaspartate mutase epsilon subunit: J0X27_02310.
(8) L-threo-3-Methylaspartate => Mesaconate. L-threo-3-Methylaspartate <=> Mesaconate + Ammonia (R03696, EC 4.3.1.2). Catalysed by methylaspartate ammonia-lyase: J0X27_02305.
(9) Mesaconate => 2-Methylfumaryl-CoA. Succinyl-CoA + Mesaconate <=> Succinate + 2-Methylfumaryl-CoA (R10904, EC 2.8.3.26). Catalysed by succinyl-CoA:mesaconate CoA transferase: J0X27_02320.
(10) 2-Methylfumaryl-CoA <=> L-erythro-3-Methylmalyl-CoA. L-erythro-3-Methylmalyl-CoA <=> 2-Methylfumaryl-CoA + H2O (R05076, EC 4.2.1.148). Catalysed by 2-methylfumaryl-CoA hydratase: J0X27_02300.
(11) L-erythro-3-Methylmalyl-CoA <=> Glyoxylate. Propanoyl-CoA + Glyoxylate <=> L-erythro-3-Methylmalyl-CoA (R00934, EC 4.1.3.24). Catalysed by beta-methylmalyl-CoA/(S)-malyl-CoA lyase: J0X27_02295.
(12) Glyoxylate + Acetyl-CoA <=> L-Malyl-CoA. Reaction R00473. No gene is listed for this step.
(13) L-Malyl-CoA => (S)-Malate. Reaction R10612. No gene is listed for this step.
(14) (S)-Malate <=> Oxaloacetate. Reaction R00342 (J0X27_08955), as in step 10 of reaction sequence 1.

## Reaction sequence 10 (genes listed for only part of it)
(1) Glycine => L-Serine. 5,10-Methylenetetrahydrofolate + Glycine + H2O <=> Tetrahydrofolate + L-Serine (R00945, EC 2.1.2.1). Catalysed by glycine hydroxymethyltransferase: J0X27_02700.
(2) L-Serine => Hydroxypyruvate. L-Serine + Glyoxylate <=> Hydroxypyruvate + Glycine (R00588, EC 2.6.1.45). Catalysed by alanine-glyoxylate transaminase / serine-glyoxylate transaminase / serine-pyruvate transaminase: J0X27_00870.
(3) Hydroxypyruvate => D-Glycerate. Reaction R01388. No gene is listed for this step.
(4) D-Glycerate => 2-Phospho-D-glycerate. D-Glycerate + ATP <=> 2-Phospho-D-glycerate + ADP (R08572, EC 2.7.1.165). Catalysed by glycerate 2-kinase: J0X27_07320.
(5) 2-Phospho-D-glycerate <=> Phosphoenolpyruvate. Reaction R00658 (eno), as in step 5 of reaction sequence 2.
(6) Phosphoenolpyruvate => Oxaloacetate. Reaction R00345 (ppc), as in step 3 of reaction sequence 7.
(7) Oxaloacetate <=> (S)-Malate. Reaction R00342 (J0X27_08955), as in step 10 of reaction sequence 1.
(8) (S)-Malate => L-Malyl-CoA. Reaction R01256. No gene is listed for this step.
(9) L-Malyl-CoA <=> Glyoxylate. Reaction R00473. No gene is listed for this step.
(10) Glyoxylate => Glycine. Reaction R00588 (J0X27_00870), as in step 2 of reaction sequence 10.

## Reaction sequence 11 (genes listed for only part of it)
(1) D-Gluconic acid => 2-Dehydro-3-deoxy-D-gluconate. Reaction R01538 (J0X27_05005), as in step 1 of reaction sequence 3.
(2) 2-Dehydro-3-deoxy-D-gluconate => 2-Dehydro-3-deoxy-6-phospho-D-gluconate. Reaction R01541 (J0X27_13790), as in step 2 of reaction sequence 3.
(3) 2-Dehydro-3-deoxy-6-phospho-D-gluconate <=> D-Glyceraldehyde 3-phosphate + Pyruvate. Reaction R05605 (J0X27_04995), as in step 3 of reaction sequence 3.
(4) New starting compound: D-Galactonate => 2-Dehydro-3-deoxy-D-galactonate. D-Galactonate <=> 2-Dehydro-3-deoxy-D-galactonate + H2O (R03033, EC 4.2.1.140). Catalysed by gluconate/galactonate dehydratase: J0X27_05005.
(5) 2-Dehydro-3-deoxy-D-galactonate => 2-Dehydro-3-deoxy-6-phospho-D-galactonate. Reaction R03387. No gene is listed for this step.
(6) 2-Dehydro-3-deoxy-6-phospho-D-galactonate => D-Glyceraldehyde 3-phosphate. 2-Dehydro-3-deoxy-6-phospho-D-galactonate <=> Pyruvate + D-Glyceraldehyde 3-phosphate (R01064, EC 4.1.2.55). Catalysed by 2-dehydro-3-deoxy-phosphogluconate/2-dehydro-3-deoxy-6-phosphogalactonate aldolase: J0X27_04995.
(7) D-Glyceraldehyde 3-phosphate => 3-Phospho-D-glycerate. D-Glyceraldehyde 3-phosphate + NADP+ + H2O <=> 3-Phospho-D-glycerate + NADPH + H+ (R01058, EC 1.2.1.90). Catalysed by glyceraldehyde-3-phosphate dehydrogenase [NAD(P)+]: J0X27_15795. Alternatively: D-Glyceraldehyde 3-phosphate + NAD+ + H2O <=> 3-Phospho-D-glycerate + NADH + H+ (R10860, EC 1.2.1.90). Catalysed by glyceraldehyde-3-phosphate dehydrogenase [NAD(P)+]: J0X27_15795.

## Reaction sequence 12 (genes listed for only part of it)
(1) beta-D-Glucose 6-phosphate => D-Glucono-1,5-lactone 6-phosphate. beta-D-Glucose 6-phosphate + NAD+ <=> D-Glucono-1,5-lactone 6-phosphate + NADH + H+ (R10907, EC 1.1.1.388). Catalysed by NAD+ dependent glucose-6-phosphate dehydrogenase: J0X27_16360.
(2) D-Glucono-1,5-lactone 6-phosphate => 6-Phospho-D-gluconate. Reaction R02035. No gene is listed for this step.
(3) 6-Phospho-D-gluconate => D-Ribulose 5-phosphate. 6-Phospho-D-gluconate + NADP+ <=> D-Ribulose 5-phosphate + CO2 + NADPH + H+ (R01528, EC 1.1.1.44). Catalysed by 6-phosphogluconate dehydrogenase: gnd (J0X27_11960). Alternatively: 6-Phospho-D-gluconate + NAD+ <=> D-Ribulose 5-phosphate + CO2 + NADH + H+ (R10221, EC 1.1.1.343). Catalysed by 6-phosphogluconate dehydrogenase: gnd.

## Reaction sequence 13 (genes listed for only part of it)
(1) 3-Phospho-D-glycerate => 3-Phosphonooxypyruvate. 3-Phospho-D-glycerate + NAD+ <=> 3-Phosphonooxypyruvate + NADH + H+ (R01513, EC 1.1.1.95). Catalysed by D-3-phosphoglycerate dehydrogenase / 2-oxoglutarate reductase: J0X27_09605.
(2) 3-Phosphonooxypyruvate => O-Phospho-L-serine. Reaction R04173. No gene is listed for this step.
(3) O-Phospho-L-serine => L-Serine. O-Phospho-L-serine + H2O <=> L-Serine + Orthophosphate (R00582, EC 3.1.3.3). Catalysed by phosphoserine phosphatase: serB (J0X27_09620).

## Further reactions
Acetyl-CoA => Malonyl-CoA. ATP + Acetyl-CoA + HCO3- <=> ADP + Orthophosphate + Malonyl-CoA (R00742, EC 6.4.1.2). Catalysed by acetyl-CoA/propionyl-CoA/long-chain acyl-CoA carboxylase, biotin carboxylase, biotin carboxyl carrier protein: J0X27_02840; acetyl-CoA/propionyl-CoA carboxylase carboxyl transferase subunit: J0X27_02860; acetyl-CoA/propionyl-CoA carboxylase, PccX subunit: J0X27_02855.
(R)-3-Hydroxybutanoyl-CoA <=> Crotonoyl-CoA. (R)-3-Hydroxybutanoyl-CoA <=> Crotonoyl-CoA + H2O (R03027, EC 4.2.1.55). Catalysed by 3-hydroxybutyryl-CoA dehydratase: J0X27_01860, J0X27_02395.
(2S)-Ethylmalonyl-CoA <=> (2R)-Ethylmalonyl-CoA (R09979, EC 5.1.99.1). Catalysed by methylmalonyl-CoA/ethylmalonyl-CoA epimerase: mce.
D-Fructose 1,6-bisphosphate => D-Fructose 6-phosphate. D-Fructose 1,6-bisphosphate + H2O <=> D-Fructose 6-phosphate + Orthophosphate (R00762, EC 3.1.3.11). Catalysed by fructose-1,6-bisphosphatase I: J0X27_16480.
D-Erythrose 4-phosphate + Glycerone phosphate => Sedoheptulose 1,7-bisphosphate. Sedoheptulose 1,7-bisphosphate <=> Glycerone phosphate + D-Erythrose 4-phosphate (R01829, EC 4.1.2.13). Catalysed by fructose-bisphosphate aldolase, class I: J0X27_16485.
D-Ribose 5-phosphate <=> D-Ribulose 5-phosphate (R01056, EC 5.3.1.6). Catalysed by ribose 5-phosphate isomerase A: rpiA (J0X27_09170).
Glyoxylate + L-Glutamate => 2-Oxoglutarate + Glycine. Glycine + 2-Oxoglutarate <=> Glyoxylate + L-Glutamate (R00372, EC 2.6.1.44). Catalysed by alanine-glyoxylate transaminase / serine-glyoxylate transaminase / serine-pyruvate transaminase: J0X27_00870.
Glyoxylate => Glycine. L-Alanine + Glyoxylate <=> Pyruvate + Glycine (R00369, EC 2.6.1.44). Catalysed by alanine-glyoxylate transaminase / serine-glyoxylate transaminase / serine-pyruvate transaminase: J0X27_00870.
5-Formyl-5,6,7,8-tetrahydromethanopterin <=> 5,10-Methenyltetrahydromethanopterin. 5,10-Methenyltetrahydromethanopterin + H2O <=> 5-Formyl-5,6,7,8-tetrahydromethanopterin + H+ (R03464, EC 3.5.4.27). Catalysed by methenyltetrahydromethanopterin cyclohydrolase: J0X27_04755.
5,10-Methylenetetrahydromethanopterin => 5-Methyl-5,6,7,8-tetrahydromethanopterin. 5,10-Methylenetetrahydromethanopterin + Reduced coenzyme F420 <=> 5-Methyl-5,6,7,8-tetrahydromethanopterin + Coenzyme F420 (R04464, EC 1.5.98.2). Catalysed by 5,10-methylenetetrahydromethanopterin reductase: J0X27_12155.
Acetate => Acetyl-CoA. ATP + Acetate + CoA <=> AMP + Diphosphate + Acetyl-CoA (R00235, EC 6.2.1.1). Catalysed by acetyl-CoA synthetase: J0X27_01045, J0X27_01440, acs (J0X27_15225), acs (J0X27_15235).
10-Formyltetrahydrofolate => 5,10-Methenyltetrahydrofolate. 5,10-Methenyltetrahydrofolate + H2O <=> 10-Formyltetrahydrofolate + H+ (R01655, EC 3.5.4.9). Catalysed by methylenetetrahydrofolate dehydrogenase (NADP+) / methenyltetrahydrofolate cyclohydrolase: folD (J0X27_02690).
5,10-Methenyltetrahydrofolate => 5,10-Methylenetetrahydrofolate. 5,10-Methylenetetrahydrofolate + NADP+ <=> 5,10-Methenyltetrahydrofolate + NADPH (R01220, EC 1.5.1.5). Catalysed by methylenetetrahydrofolate dehydrogenase (NADP+) / methenyltetrahydrofolate cyclohydrolase: folD.
Oxaloacetate => Phosphoenolpyruvate. ATP + Oxaloacetate <=> ADP + Phosphoenolpyruvate + CO2 (R00341, EC 4.1.1.49). Catalysed by phosphoenolpyruvate carboxykinase (ATP): J0X27_15885.
(S)-Malate <=> Pyruvate + CO2. (S)-Malate + NADP+ <=> Pyruvate + CO2 + NADPH + H+ (R00216, EC 1.1.1.40). Catalysed by malate dehydrogenase (oxaloacetate-decarboxylating)(NADP+): J0X27_01765, J0X27_17450.
D-Ribose 5-phosphate <=> 5-Phospho-alpha-D-ribose 1-diphosphate. ATP + D-Ribose 5-phosphate <=> AMP + 5-Phospho-alpha-D-ribose 1-diphosphate (R01049, EC 2.7.6.1). Catalysed by ribose-phosphate pyrophosphokinase: J0X27_09555.
(Z)-But-2-ene-1,2,3-tricarboxylate <=> (2S,3R)-3-Hydroxybutane-1,2,3-tricarboxylate. (2S,3R)-3-Hydroxybutane-1,2,3-tricarboxylate <=> (Z)-But-2-ene-1,2,3-tricarboxylate + H2O (R04425, EC 4.2.1.99). Catalysed by aconitate hydratase A / 2-methylisocitrate dehydratase: acnA, J0X27_05435.
D-Glyceraldehyde => D-Glycerate. D-Glyceraldehyde + H2O + Oxidized ferredoxin <=> D-Glycerate + H+ + Reduced ferredoxin (R08571, EC 1.2.7.5). Catalysed by aldehyde:ferredoxin oxidoreductase: J0X27_01110, J0X27_07500, J0X27_08405.
Pyruvate => Acetyl-CoA. Pyruvate + CoA + NAD+ <=> Acetyl-CoA + CO2 + NADH + H+ (R00209, EC 1.2.1.104). Catalysed by pyruvate dehydrogenase E1 component subunit alpha: pdhA (J0X27_06890), pdhA (J0X27_07920); pyruvate dehydrogenase E1 component subunit beta: J0X27_07915; dihydrolipoyl dehydrogenase: lpdA; pyruvate dehydrogenase E2 component (dihydrolipoyllysine-residue acetyltransferase): J0X27_07910.
(S)-3-Hydroxybutanoyl-CoA <=> Acetoacetyl-CoA. (S)-3-Hydroxybutanoyl-CoA + NADP+ <=> Acetoacetyl-CoA + NADPH + H+ (R01976, EC 1.1.1.157). Catalysed by 3-hydroxybutyryl-CoA dehydrogenase: J0X27_08070, J0X27_16560.
2-Oxoglutarate => Succinyl-CoA. 2-Oxoglutarate + CoA + NAD+ <=> Succinyl-CoA + CO2 + NADH + H+ (R08549, EC 1.2.1.105). Catalysed by dihydrolipoyl dehydrogenase: lpdA.
alpha-D-Glucose 6-phosphate <=> beta-D-Fructose 6-phosphate (R02740, EC 5.3.1.9). Catalysed by glucose-6-phosphate isomerase: J0X27_06725.
L-Serine => Ammonia + Pyruvate. L-Serine <=> Pyruvate + Ammonia (R00220, EC 4.3.1.19). Catalysed by threonine dehydratase: J0X27_13530, J0X27_13685, J0X27_14930.

## Other genes on the map
J0X27_02975: glucose 1-dehydrogenase [K22969; EC 1.1.1.47]
J0X27_09030: glucose 1-dehydrogenase [K22969; EC 1.1.1.47]

This pathway is Carbon metabolism - Natrinema longum.
KEGG pathway hlo01200
Class: Pathway map

Carbon metabolism is the most basic aspect of life. This map presents an overall view of central carbon metabolism, where the number of carbons is shown for each compound denoted by a circle, excluding a cofactor (CoA, CoM, THF, or THMPT) that is replaced by an asterisk. The map contains carbon utilization pathways of glycolysis (map00010), pentose phosphate pathway (map00030), and citrate cycle (map00020), and six known carbon fixation pathways (map00710 and map00720) as well as some pathways of methane metabolism (map00680). The six carbon fixation pathways are: (1) reductive pentose phosphate cycle (Calvin cycle) in plants and cyanobacteria that perform oxygenic photosynthesis, (2) reductive citrate cycle in photosynthetic green sulfur bacteria and some chemolithoautotrophs, (3) 3-hydroxypropionate bi-cycle in photosynthetic green nonsulfur bacteria, two variants of 4-hydroxybutyrate pathways in Crenarchaeota called (4) hydroxypropionate-hydroxybutyrate cycle and (5) dicarboxylate-hydroxybutyrate cycle, and (6) reductive acetyl-CoA pathway in methanogenic bacteria.

## Modules complete in this genome
Cysteine biosynthesis, serine => cysteine (M00021)
Citrate cycle, first carbon oxidation, oxaloacetate => 2-oxoglutarate (M00010)
Citrate cycle, second carbon oxidation, 2-oxoglutarate => oxaloacetate (M00011)
Glycolysis, core module involving three-carbon compounds (M00002)
PRPP biosynthesis, ribose-5P => PRPP (M00005)
Citrate cycle (TCA cycle, Krebs cycle) (M00009)
Propanoyl-CoA metabolism, propanoyl-CoA => succinyl-CoA (M00741)
Glycine cleavage system (M00621)
CAM (Crassulacean acid metabolism), dark (M00168)
Pyruvate oxidation, pyruvate => acetyl-CoA (M00307)
Semi-phosphorylative Entner-Doudoroff pathway, gluconate => glycerate-3P (M00308)
